One subsystem of PS_utrecht_gapfilled_RCH2-glucose (NJPBioInfoProjects/bf768_final_project_psimiae_database), a genome-scale metabolic model of an organism or community that the file does not name: 3 reactions and 4 genes.
The model file names no subsystems; reactions are grouped by the subsystem or pathway that their identifiers have in BiGG, VMH, KEGG or MetaCyc, so a group may be only a fragment of its pathway.

reaction | equation | compartment | EC | gene rule | PMID
acyl-[acyl-carrier-protein] synthetase  (n-C16:1) | ATP + ACP + hexadecenoate → PPi + AMP + 2 H+ + Hexadecenoyl-ACP | cytosol | 6.2.1.20 | PS417_24515 and PS417_02105 and PS417_02110 and PS417_21435 | -
laurate-[acyl-carrier-protein] ligase | ATP + ddca + ACP → PPi + AMP + H+ + Dodecanoyl-ACP | cytosol | 6.2.1.20 | PS417_24515 and PS417_02105 and PS417_02110 and PS417_21435 | -
acyl-[acyl-carrier-protein] synthetase  (n-C14:1) | ATP + ACP + tetradecenoate → PPi + AMP + 2 H+ + Tetradecenoyl-ACP | cytosol | 6.2.1.20 | PS417_24515 and PS417_02105 and PS417_02110 and PS417_21435 | -

Genes: PS417_24515, PS417_02105, PS417_02110, PS417_21435

Subsystem: Cell Envelope Biosynthesis